One subsystem of AraGEM (desmondlun/MOST), a genome-scale metabolic model of Arabidopsis thaliana: 33 reactions and 60 genes.

reaction | equation | compartment | EC | gene rule | PMID
enolase, putative | 2-Phospho-D-glycerate_c <-> Phosphoenolpyruvate_c + H2O_c | cytosol | 4.2.1.11 | ENO1 [AT1G74030] or LOS2 [AT2G36530] | -
aldehyde dehydrogenase, mitochondrial (ALDH3) | Acetaldehyde + NAD+ + H2O_c <-> Acetate_c + NADH + H+_c | cytosol | 1.2.1.5 | - | -
L-lactate dehydrogenase, putative | (S)-Lactate + NAD+ <-> Pyruvate_c + NADH + H+_c | cytosol | 1.1.1.27 | AT4G17260 | -
alcohol dehydrogenase, putative | Ethanol + NAD+ <-> Acetaldehyde + NADH + H+_c | cytosol | 1.1.1.71 | - | -
glyceraldehyde 3-phosphate dehydrogenase, chloroplast, putative / NADP-dependent glyceraldehydephosphate dehydrogenase, putative | (2R)-2-Hydroxy-3-(phosphonooxy)-propanal_c + Orthophosphate_c + NAD+ <-> 3-Phospho-D-glyceroyl phosphate + NADH + H+_c | cytosol | 1.2.1.12, 1.2.1.13, 1.2.1.59 | GAPA-2 [AT1G12900] or GAPC2 [AT1G13440] or GAPCP-2 [AT1G16300] or GAPB [AT1G42970] or GAPCP-1 [AT1G79530] or GAPC1 [AT3G04120] or GAPA [AT3G26650] | -
phosphoglycerate kinase, putative | ATP_c + 3-Phospho-D-glycerate_c <-> ADP_c + 3-Phospho-D-glyceroyl phosphate | cytosol | 2.7.2.3 | AT1G56190 or PGK [AT1G79550] or PGK1 [AT3G12780] | -
pyruvate kinase, putative | ADP_c + Phosphoenolpyruvate_c -> ATP_c + Pyruvate_c | cytosol | 2.7.1.40 | PKp3 [AT1G32440] or AT3G04050 or AT3G25960 or AT3G49160 or AT3G52990 or AT3G55650 or AT3G55810 or AT4G26390 or AT5G08570 or PKP-BETA1 [AT5G52920] or AT5G56350 or AT5G63680 | -
hexokinase, putative | ATP_c + beta-D-Glucose -> ADP_c + beta-D-Glucose 6-phosphate | cytosol | 2.7.1.2 | HXK3 [AT1G47840] or HXK2 [AT2G19860] or HXK1 [AT4G29130] or HKL3 [AT4G37840] | -
glucose-6-phosphate isomerase, cytosolic (GPI) (phosphoglucose isomerase) (PGI) (phosphohexose isomerase) (PHI) (sp|P34795) | alpha-D-Glucose 6-phosphate_c <-> beta-D-Glucose 6-phosphate | cytosol | 5.1.3.15 | - | -
glucose-6-phosphate isomerase, putative | beta-D-Glucose 6-phosphate <-> beta-D-Fructose 6-phosphate | cytosol | 5.3.1.9 | PGI1 [AT4G24620] or AT5G42740 | -
glucose-6-phosphate isomerase, putative | alpha-D-Glucose 6-phosphate_c <-> beta-D-Fructose 6-phosphate | cytosol | 5.3.1.9 | PGI1 [AT4G24620] or AT5G42740 | -
hexokinase, putative | ATP_c + alpha-D-Glucose_c -> ADP_c + alpha-D-Glucose 6-phosphate_c | cytosol | 2.7.1.2 | HXK3 [AT1G47840] or HXK2 [AT2G19860] or HXK1 [AT4G29130] or HKL3 [AT4G37840] | -
phosphoglucomutase, cytoplasmic, putative / glucose phosphomutase, putative | D-Glucose 1-phosphate <-> alpha-D-Glucose 6-phosphate_c | cytosol | 5.4.2.5 | - | -
pyruvate dehydrogenase E1 component alpha subunit, chloroplast | Thiamin diphosphate_c + Pyruvate_c -> 2-(alpha-Hydroxyethyl)thiamine diphosphate + CO2_c | cytosol | 1.2.4.1, 2.2.1.6, 4.1.1.1 | PDH-E1 ALPHA [AT1G01090] or IAR4 [AT1G24180] or PDH-E1 BETA [AT1G30120] or E1 ALPHA [AT1G59900] or AT2G34590 or CSR1 [AT3G48560] or AT4G33070 or AT5G01320 or PDC3 [AT5G01330] or MAB1 [AT5G50850] or PDC2 [AT5G54960] | -
pyruvate decarboxylase, putative | 2-(alpha-Hydroxyethyl)thiamine diphosphate -> Acetaldehyde + Thiamin diphosphate_c | cytosol | 4.1.1.1 | AT4G33070 or AT5G01320 or PDC3 [AT5G01330] or PDC2 [AT5G54960] | -
pyruvate dehydrogenase E1 component alpha subunit, chloroplast | 2-(alpha-Hydroxyethyl)thiamine diphosphate + Lipoamide -> S-Acetyldihydrolipoamide + Thiamin diphosphate_c | cytosol | 1.2.4.1 | PDH-E1 ALPHA [AT1G01090] or IAR4 [AT1G24180] or PDH-E1 BETA [AT1G30120] or E1 ALPHA [AT1G59900] or AT2G34590 or MAB1 [AT5G50850] | -
fructose-1,6-bisphosphatase, putative / D-fructose-1,6-bisphosphate 1-phosphohydrolase, putative / FBPase, putative | beta-D-Fructose 1,6-bisphosphate + H2O_c -> beta-D-Fructose 6-phosphate + Orthophosphate_c | cytosol | 3.1.3.11 | FBP [AT1G43670] or HCEF1 [AT3G54050] | -
enolase, putative | 2-Phospho-D-glycerate_p <-> Phosphoenolpyruvate_p + H2O_p | plastid | 4.2.1.11 | ENO1 [AT1G74030] or LOS2 [AT2G36530] | -
fructose-1,6-bisphosphatase, putative / D-fructose-1,6-bisphosphate 1-phosphohydrolase, putative / FBPase, putative | beta-D-Fructose 1,6-bisphosphate + H2O_p -> beta-D-Fructose 6-phosphate + Orthophosphate_p | plastid | 3.1.3.11 | FBP [AT1G43670] or HCEF1 [AT3G54050] | -
glyceraldehyde 3-phosphate dehydrogenase A, chloroplast (GAPA) / NADP-dependent glyceraldehydephosphate dehydrogenase subunit A | (2R)-2-Hydroxy-3-(phosphonooxy)-propanal_p + Orthophosphate_p + NAD+ <-> 3-Phospho-D-glyceroyl phosphate + NADH + H+_p | plastid | 1.2.1.12, 1.2.1.59 | GAPA-2 [AT1G12900] or GAPC2 [AT1G13440] or GAPCP-2 [AT1G16300] or GAPB [AT1G42970] or GAPCP-1 [AT1G79530] or GAPC1 [AT3G04120] | -
glyceraldehyde 3-phosphate dehydrogenase, chloroplast, putative / NADP-dependent glyceraldehydephosphate dehydrogenase, putative | (2R)-2-Hydroxy-3-(phosphonooxy)-propanal_p + Orthophosphate_p + NADP+ <-> 3-Phospho-D-glyceroyl phosphate + NADPH + H+_p | plastid | 1.2.1.59 | - | -
phosphoglycerate kinase, putative | ATP_p + 3-Phospho-D-glycerate_p <-> ADP_p + 3-Phospho-D-glyceroyl phosphate | plastid | 2.7.2.3 | AT1G56190 or PGK [AT1G79550] or PGK1 [AT3G12780] | -
pyruvate kinase, putative | ADP_p + Phosphoenolpyruvate_p -> ATP_p + Pyruvate_p | plastid | 2.7.1.40 | PKp3 [AT1G32440] or AT3G04050 or AT3G25960 or AT3G49160 or AT3G52990 or AT3G55650 or AT3G55810 or AT4G26390 or AT5G08570 or PKP-BETA1 [AT5G52920] or AT5G56350 or AT5G63680 | -
glucose-6-phosphate isomerase, putative | alpha-D-Glucose 6-phosphate_p <-> beta-D-Fructose 6-phosphate | plastid | 5.3.1.9 | PGI1 [AT4G24620] or AT5G42740 | -
phosphoglucomutase, cytoplasmic, putative / glucose phosphomutase, putative | D-Glucose 1-phosphate <-> alpha-D-Glucose 6-phosphate_p | plastid | 5.4.2.5 | - | -
glucose-6-phosphate isomerase, putative | alpha-D-Glucose 6-phosphate_p <-> beta-D-Glucose 6-phosphate | plastid | 5.1.3.15 | - | -
fructose-bisphosphate aldolase, putative | beta-D-Fructose 1,6-bisphosphate <-> Glycerone phosphate_c + (2R)-2-Hydroxy-3-(phosphonooxy)-propanal_c | cytosol | 4.1.2.13 | PDE345 [AT2G01140] or FBA1 [AT2G21330] or FBA6 [AT2G36460] or FBA8 [AT3G52930] or FBA7 [AT4G26520] or FBA5 [AT4G26530] or FBA2 [AT4G38970] or FBA4 [AT5G03690] | -
triosephosphate isomerase, chloroplast, putative | (2R)-2-Hydroxy-3-(phosphonooxy)-propanal_c <-> Glycerone phosphate_c | cytosol | 5.3.1.1 | TIM [AT2G21170] or TPI [AT3G55440] | -
fructose-bisphosphate aldolase, putative | beta-D-Fructose 1,6-bisphosphate <-> Glycerone phosphate_p + (2R)-2-Hydroxy-3-(phosphonooxy)-propanal_p | plastid | 4.1.2.13 | PDE345 [AT2G01140] or FBA1 [AT2G21330] or FBA6 [AT2G36460] or FBA8 [AT3G52930] or FBA7 [AT4G26520] or FBA5 [AT4G26530] or FBA2 [AT4G38970] or FBA4 [AT5G03690] | -
triosephosphate isomerase, chloroplast, putative | (2R)-2-Hydroxy-3-(phosphonooxy)-propanal_p <-> Glycerone phosphate_p | plastid | 5.3.1.1 | TIM [AT2G21170] or TPI [AT3G55440] | -
2,3-biphosphoglycerate-independent phosphoglycerate mutase, putative / phosphoglyceromutase, putative | 2-Phospho-D-glycerate_c <-> 3-Phospho-D-glycerate_c | cytosol | 5.4.2.1 | iPGAM1 [AT1G09780] or iPGAM2 [AT3G08590] or AT3G50520 | -
2,3-biphosphoglycerate-independent phosphoglycerate mutase, putative / phosphoglyceromutase, putative | 2-Phospho-D-glycerate_p <-> 3-Phospho-D-glycerate_p | plastid | 5.4.2.1 | iPGAM1 [AT1G09780] or iPGAM2 [AT3G08590] or AT3G50520 | -
aldose 1-epimerase family protein | alpha-D-Glucose_c <-> beta-D-Glucose | cytosol | 5.1.3.3 | AT3G17940 or AT3G47800 or AT5G15140 | -

Subsystem: Glycolysis / Gluconeogenesis